Phospholipid biosynthesis in Saccharomyces cerevisiae
Subsystem of S. cerevisiae genome-scale model (bheavner/yeast_models), a genome-scale metabolic model of Saccharomyces cerevisiae. It holds 38 reactions.

- 0.017 decanoyl-[acp] + 0.062 dodecanoyl-[acp] + 0.27 hexadecanoyl-[acp] + 0.093 alpha-linolenoyl-[acp] + 0.1 myristoyl-[acp] + 0.235 oleoyl-[acp] + 0.169 palmitoyl-[acp] + sn-glycerol 3-phosphate + 0.055 stearoyl-[acp] → acyl-carrier protein + acyl-sn-glycerol 3-phosphates in the cytoplasm. Glycerol-3-phosphate acyltransferase, no gene assigned.
- acyl-sn-glycerol 3-phosphates + 0.017 decanoyl-[acp] + 0.062 dodecanoyl-[acp] + 0.27 hexadecanoyl-[acp] + 0.093 alpha-linolenoyl-[acp] + 0.1 myristoyl-[acp] + 0.235 oleoyl-[acp] + 0.169 palmitoyl-[acp] + 0.055 stearoyl-[acp] → acyl-carrier protein + phosphatidate in the cytoplasm. Probable 1-acyl-sn-glycerol-3-phosphate acyltransferase (EC 2.3.1.51), no gene assigned.
- CTP + phosphatidate ⇌ CDP-diacylglycerol + diphosphate in the cytoplasm. Phosphatidate cytidylyltransferase (EC 2.7.7.41), no gene assigned.
- CDP-diacylglycerol + L-serine ⇌ CMP + phosphatidylserine in the cytoplasm. CDP-diacylglycerol--serine O-phosphatidyltransferase (EC 2.7.8.8), no gene assigned.
- phosphatidylserine → CO2 + phosphatidylethanolamines in the cytoplasm. Phosphatidylserine decarboxylase proenzyme 2 (EC 4.1.1.65), no gene assigned.
- phosphatidylethanolamines + S-adenosyl-L-methionine → phosphatidyl-N-methylethanolamine + S-adenosyl-L-homocysteine in the cytoplasm. Phosphatidylethanolamine N-methyltransferase (EC 2.1.1.17), no gene assigned.
- phosphatidyl-N-methylethanolamine + S-adenosyl-L-methionine → phosphatidyl-N-dimethylethanolamine + S-adenosyl-L-homocysteine in the cytoplasm. Methylene-fatty-acyl-phospholipid synthase (EC 2.1.1.16), no gene assigned.
- phosphatidyl-N-dimethylethanolamine + S-adenosyl-L-methionine → phosphatidylcholines + S-adenosyl-L-homocysteine in the cytoplasm. Methylene-fatty-acyl-phospholipid synthase (EC 2.1.1.16), no gene assigned.
- CDP-ethanolamine + diglycerides ⇌ CMP + phosphatidylethanolamines in the cytoplasm. Choline/ethanolaminephosphotransferase 1 (EC 2.7.8.1), no gene assigned.
- CDP-diacylglycerol + myo-inositol → 1-phosphatidyl-1D-myo-inositols + CMP in the cytoplasm. CDP-diacylglycerol--inositol 3-phosphatidyltransferase (EC 2.7.8.11), no gene assigned.
- 1-phosphatidyl-1D-myo-inositols + ATP → 1-phosphatidyl-1D-myo-inositol 3-phosphates + ADP in the cytoplasm. Phosphatidylinositol kinase homolog TOR1 (EC 2.7.11.1), no gene assigned.
- 1-phosphatidyl-1D-myo-inositols + ATP → 1-phosphatidyl-1D-myo-inositol 3-phosphates + ADP in the cytoplasm. Phosphatidylinositol 4-kinase TOR2 (EC 2.7.11.1), no gene assigned.
- 1-phosphatidyl-1D-myo-inositols + ATP → 1-phosphatidyl-1D-myo-inositol 3-phosphates + ADP in the cytoplasm. Phosphatidylinositol 3-kinase VPS34 (EC 2.7.1.137), no gene assigned.
- 1-phosphatidyl-1D-myo-inositols + ATP → 1-phosphatidyl-1D-myo-inositol 4-phosphates + ADP in the cytoplasm. Phosphatidylinositol 4-kinase PIK1 (EC 2.7.1.67), no gene assigned.
- 1-phosphatidyl-1D-myo-inositol 4-phosphates + ATP → 1-phosphatidyl-1D-myo-inositol 4,5-bisphosphates + ADP in the cytoplasm. 1-phosphatidylinositol-3-phosphate 5-kinase FAB1 (EC 2.7.1.150), no gene assigned.
- 1-phosphatidyl-1D-myo-inositol 4,5-bisphosphates → diglycerides + 1D-myo-inositol 1,4,5-trisphosphate in the cytoplasm. 1-phosphatidylinositol-4,5-bisphosphate phosphodiesterase 1 (EC 3.1.4.11), no gene assigned.
- CDP-choline + diglycerides → CMP + phosphatidylcholines in the cytoplasm. Cholinephosphotransferase 1 (EC 2.7.8.2), no gene assigned.
- 1-phosphatidyl-1D-myo-inositol 4-phosphates + ATP → 1-phosphatidyl-1D-myo-inositol 4,5-bisphosphates + ADP in the cytoplasm. Probable phosphatidylinositol-4-phosphate 5-kinase MSS4 (EC 2.7.1.68), no gene assigned.
- 1-phosphatidyl-1D-myo-inositols + ATP → 1-phosphatidyl-1D-myo-inositol 4-phosphates + ADP in the cytoplasm. Phosphatidylinositol 4-kinase STT4 (EC 2.7.1.67), no gene assigned.
- phosphatidate → diglycerides + phosphate in the cytoplasm. Diacylglycerol pyrophosphate phosphatase 1 (EC 3.1.3.-), no gene assigned.
- acyl-sn-glycerol 3-phosphates + 0.017 decanoyl-[acp] + 0.062 dodecanoyl-[acp] + 0.27 hexadecanoyl-[acp] + 0.093 alpha-linolenoyl-[acp] + 0.1 myristoyl-[acp] + 0.235 oleoyl-[acp] + 0.169 palmitoyl-[acp] + 0.055 stearoyl-[acp] → acyl-carrier protein + phosphatidate in the cytoplasm. 1-acylglycerol-3-phosphate acyltransferase, no gene assigned.
- 0.017 decanoyl-[acp] + 0.062 dodecanoyl-[acp] + 0.27 hexadecanoyl-[acp] + 0.093 alpha-linolenoyl-[acp] + 0.1 myristoyl-[acp] + 0.235 oleoyl-[acp] + 0.169 palmitoyl-[acp] + sn-glycerol 3-phosphate + 0.055 stearoyl-[acp] → acyl-carrier protein + acyl-sn-glycerol 3-phosphates in the cytoplasm. Glycerol-3-phosphate acyltransferas, no gene assigned.
- 0.017 decanoyl-[acp] + 0.062 dodecanoyl-[acp] + glycerone phosphate + 0.27 hexadecanoyl-[acp] + 0.093 alpha-linolenoyl-[acp] + 0.1 myristoyl-[acp] + 0.235 oleoyl-[acp] + 0.169 palmitoyl-[acp] + 0.055 stearoyl-[acp] → acyl-carrier protein + acylglycerone phosphates in the cytoplasm. Glycerol-3-phosphate acyltransferase, no gene assigned.
- acylglycerone phosphates + NADPH → acyl-sn-glycerol 3-phosphates + NADP(+) in the cytoplasm. Gcyldihydroxyacetonephosphate reductase, no gene assigned.
- 0.017 decanoyl-[acp] + 0.062 dodecanoyl-[acp] + glycerone phosphate + 0.27 hexadecanoyl-[acp] + 0.093 alpha-linolenoyl-[acp] + 0.1 myristoyl-[acp] + 0.235 oleoyl-[acp] + 0.169 palmitoyl-[acp] + 0.055 stearoyl-[acp] → acyl-carrier protein + acylglycerone phosphates in the cytoplasm. Glycerol-3-phosphate acyltransferase, no gene assigned.
- CTP + phosphatidate ⇌ CDP-diacylglycerol + diphosphate in the mitochondrion. Phosphatidate cytidylyltransferase (EC 2.7.7.41), no gene assigned.
- CDP-diacylglycerol + L-serine ⇌ CMP + phosphatidylserine in the mitochondrion. CDP-diacylglycerol--serine O-phosphatidyltransferase (EC 2.7.8.8), no gene assigned.
- phosphatidylserine → CO2 + phosphatidylethanolamines in the mitochondrion. Phosphatidylserine decarboxylase proenzyme 1, mitochondrial (EC 4.1.1.65), no gene assigned.
- CDP-diacylglycerol + sn-glycerol 3-phosphate ⇌ CMP + phosphatidylglycerophosphate in the mitochondrion. CDP-diacylglycerol--glycerol-3-phosphate 3-phosphatidyltransferase (EC 2.7.8.5), no gene assigned.
- phosphatidylglycerophosphate → phosphate + phosphatidylglycerol in the mitochondrion. Phosphatidylglycerol phosphate phosphatase A (EC 3.1.3.27), no gene assigned.
- CDP-diacylglycerol + phosphatidylglycerol → cardiolipin + CMP in the mitochondrion. Cardiolipin synthetase (EC 2.7.8.-), no gene assigned.
- ATP + choline → ADP + choline phosphate in the cytoplasm. Choline kinase (EC 2.7.1.32), no gene assigned.
- choline phosphate + CTP → CDP-choline + diphosphate in the cytoplasm. Choline-phosphate cytidylyltransferase (EC 2.7.7.15), no gene assigned.
- ATP + ethanolamine → ADP + ethanolamine phosphate in the cytoplasm. Ethanolamine kinase (EC 2.7.1.82), no gene assigned.
- CTP + ethanolamine phosphate → CDP-ethanolamine + diphosphate in the cytoplasm. Ethanolamine-phosphate cytidylyltransferase (EC 2.7.7.14), no gene assigned.
- alpha-D-glucose 6-phosphate → 1D-myo-inositol 3-phosphate in the cytoplasm. Inositol-3-phosphate synthase (EC 5.5.1.4), no gene assigned.
- 1D-myo-inositol 3-phosphate → myo-inositol + phosphate in the cytoplasm. Inositol monophosphatase 1 (EC 3.1.3.25), no gene assigned.
- diacylglycerol pyrophosphate → phosphate + phosphatidate in the cytoplasm. Lipid phosphate phosphatase 1 (EC 3.1.3.-), no gene assigned.